Cardiolipin Biosynthesis CL(18:0/22:6(4Z,7Z,10Z,13Z,16Z,19Z)/18:2(9Z,12Z)/18:2(9Z,12Z)) (SMP0069850, PW070864)

Organism: Mus musculus
Category: Metabolic

Summary:
Cardiolipin (CL) is an important component of the inner mitochondrial membrane where it constitutes about 20% of the total lipid composition. It is essential for the optimal function of numerous enzymes that are involved in mitochondrial energy metabolism (Wikipedia). Cardiolipin biosynthesis occurs mainly in the mitochondria, but there also exists an alternative synthesis route for CDP-diacylglycerol that takes place in the endoplasmic reticulum. This second route may supplement this pathway. All membrane-localized enzymes are coloured dark green in the image. First, dihydroxyacetone phosphate (or glycerone phosphate) from glycolysis is used by the cytosolic enzyme glycerol-3-phosphate dehydrogenase [NAD(+)] to synthesize sn-glycerol 3-phosphate. Second, the mitochondrial outer membrane enzyme glycerol-3-phosphate acyltransferase esterifies an acyl-group to the sn-1 position of sn-glycerol 3-phosphate to form 1-acyl-sn-glycerol 3-phosphate (lysophosphatidic acid or LPA). Third, the enzyme 1-acyl-sn-glycerol-3-phosphate acyltransferase converts LPA into phosphatidic acid (PA or 1,2-diacyl-sn-glycerol 3-phosphate) by esterifying an acyl-group to the sn-2 position of the glycerol backbone. PA is then transferred to the inner mitochondrial membrane to continue cardiolipin synthesis. Fourth, magnesium-dependent phosphatidate cytidylyltransferase catalyzes the conversion of PA into CDP-diacylglycerol. Fifth, CDP-diacylglycerol--glycerol-3-phosphate 3-phosphatidyltransferase synthesizes phosphatidylglycerophosphate (PGP). Sixth, phosphatidylglycerophosphatase and protein-tyrosine phosphatase dephosphorylates PGP to form phosphatidylglycerol (PG). Last, cardiolipin synthase catalyzes the synthesis of cardiolipin by transferring a phosphatidyl group from a second CDP-diacylglycerol to PG. It requires a divalent metal cation cofactor.

Proteins:
Glycerol-3-phosphate acyltransferase 1, mitochondrial (Gpam, Q61586); Phosphatidylglycerophosphatase and protein-tyrosine phosphatase 1 (Ptpmt1, Q66GT5); CDP-diacylglycerol--glycerol-3-phosphate 3-phosphatidyltransferase, mitochondrial (Pgs1, Q8BHF7); Phosphatidate cytidylyltransferase 2 (Cds2, Q99L43); 1-acyl-sn-glycerol-3-phosphate acyltransferase epsilon (Agpat5, Q9D1E8); Cardiolipin synthase (CMP-forming) (Crls1, Q80ZM8); Glycerol-3-phosphate dehydrogenase [NAD(+)], cytoplasmic (Gpd1, P13707)

Metabolites:
CDP-DG(18:0/22:6(4Z,7Z,10Z,13Z,16Z,19Z)); CDP-DG(18:2(9Z,12Z)/18:2(9Z,12Z)); CL(18:0/22:6(4Z,7Z,10Z,13Z,16Z,19Z)/18:2(9Z,12Z)/18:2(9Z,12Z)); Coenzyme A; Cytidine monophosphate; Cytidine triphosphate; Dihydroxyacetone phosphate; Docosahexaenoyl-CoA; Glycerol 3-phosphate; Hydrogen Ion; LPA(18:0/0:0); NAD; NADH; PA(18:0/22:6(4Z,7Z,10Z,13Z,16Z,19Z)); PG(18:0/22:6(4Z,7Z,10Z,13Z,16Z,19Z)); PGP(18:0/22:6(4Z,7Z,10Z,13Z,16Z,19Z)); Phosphate; Pyrophosphate; Stearoyl-CoA; Water

Reactions:
1. NADH + Dihydroxyacetone phosphate + Hydrogen Ion => NAD + Glycerol 3-phosphate; enzyme: Glycerol-3-phosphate dehydrogenase [NAD(+)], cytoplasmic (Gpd1)
2. Stearoyl-CoA + Glycerol 3-phosphate => Coenzyme A + LPA(18:0/0:0); enzyme: Glycerol-3-phosphate acyltransferase 1, mitochondrial (Gpam)
3. Docosahexaenoyl-CoA + LPA(18:0/0:0) => Coenzyme A + PA(18:0/22:6(4Z,7Z,10Z,13Z,16Z,19Z)); enzyme: 1-acyl-sn-glycerol-3-phosphate acyltransferase epsilon (Agpat5)
4. Transport: PA(18:0/22:6(4Z,7Z,10Z,13Z,16Z,19Z)) [Mitochondrial Outer Membrane] => PA(18:0/22:6(4Z,7Z,10Z,13Z,16Z,19Z)) [Mitochondrial Inner Membrane]
5. Cytidine triphosphate + PA(18:0/22:6(4Z,7Z,10Z,13Z,16Z,19Z)) => CDP-DG(18:0/22:6(4Z,7Z,10Z,13Z,16Z,19Z)) + Pyrophosphate; enzyme: Phosphatidate cytidylyltransferase 2 (Cds2); EC 2.7.7.41
6. CDP-DG(18:0/22:6(4Z,7Z,10Z,13Z,16Z,19Z)) + Glycerol 3-phosphate => Cytidine monophosphate + PGP(18:0/22:6(4Z,7Z,10Z,13Z,16Z,19Z)); enzyme: CDP-diacylglycerol--glycerol-3-phosphate 3-phosphatidyltransferase, mitochondrial (Pgs1); EC 2.7.8.5
7. Water + PGP(18:0/22:6(4Z,7Z,10Z,13Z,16Z,19Z)) => PG(18:0/22:6(4Z,7Z,10Z,13Z,16Z,19Z)) + Phosphate; enzyme: Phosphatidylglycerophosphatase and protein-tyrosine phosphatase 1 (Ptpmt1)
8. PG(18:0/22:6(4Z,7Z,10Z,13Z,16Z,19Z)) + CDP-DG(18:2(9Z,12Z)/18:2(9Z,12Z)) => Cytidine monophosphate + CL(18:0/22:6(4Z,7Z,10Z,13Z,16Z,19Z)/18:2(9Z,12Z)/18:2(9Z,12Z)); enzyme: Cardiolipin synthase (CMP-forming) (Crls1)

Linked pathways:
Glycolysis via Dihydroxyacetone phosphate